Pathway: Sulfur cycle - Tannerella forsythia
KEGG pathway tfo01320
Organism: Tannerella forsythia (Prokaryotes > Bacteria > Bacteroidota > Tannerella)
Derived from the reference map by orthology, which does not show that the pathway is active here.
Class: Pathway map

[Reactions]
- Hydrogen sulfide => L-Cysteine. O-Acetyl-L-serine + Hydrogen sulfide <=> L-Cysteine + Acetate (R00897, EC 2.5.1.47). Catalysed by cysteine synthase: cysK (BFO_0337).

[Modules complete in this genome]
- Cysteine biosynthesis, serine => cysteine (M00021)
